One subsystem of AGORA2 Actinobacillus pleuropneumoniae serovar 1 str 4074, a genome-scale metabolic model of Actinobacillus pleuropneumoniae serovar 1 str 4074, version 2.01: 5 reactions and 4 genes.

reaction | equation | compartment | EC | gene rule | PMID
6-phospho-3-hexuloisomerase | D-arabino-6-Phospho-hex-3-ulose <=> D-Fructose 6-phosphate | cytosol | 5.3.1.27 | APPSER1_RS10100 or xylA | -
alpha,beta-Dihydroxyethyl-TPP:formaldehyde glycolaldehydetransferase | alpha,beta-Dihydroxyethyl-ThDP + formaldehyde <=> glycerone + H+ + Thiamine diphosphate | cytosol | - | dxs | -
D-Xylulose-5-phosphate:formaldehyde glycolaldehydetransferase | formaldehyde + D-xylulose 5-phosphate(2-) <=> glycerone + Glyceraldehyde 3-phosphate | cytosol | - | dxs | -
formaldehyde dehydrogenase | hydroxymethylglutathione + NAD+ <=> S-formylglutathionate(1-) + H+ + NADH | cytosol | 1.1.1, 1.1.1.284 | APPSER1_RS06505 | -
S-(hydroxymethyl)glutathione:NADP+ oxidoreductase | S-(hydroxymethyl)glutathione(1-) + NADP+ <=> S-formylglutathionate(1-) + H+ + NADPH | cytosol | 1.1.1.284 | APPSER1_RS06505 | -

Genes: APPSER1_RS10100, xylA, dxs, APPSER1_RS06505

Subsystem: Methane metabolism